AGORA2 Streptococcus pneumoniae AP200: Purine synthesis
Organism: Streptococcus pneumoniae AP200
11 reactions and 9 genes.

1. adenylsuccinate lyase, EC 4.3.2.2
   N6-(1,2-Dicarboxyethyl)-AMP <-> AMP + Fumarate  (cytosol)
   Genes: SPAP_RS00520
   Rhea 16856; KEGG R01083; MetaNetX MNXR95493

2. adenylosuccinate lyase, EC 4.3.2.2
   (S)-2-[5-Amino-1-(5-phospho-D-ribosyl)imidazole-4-carboxamido]succinate <-> 5-Amino-1-(5-Phospho-D-ribosyl)imidazole-4-carboxamide + Fumarate  (cytosol)
   Genes: SPAP_RS00520
   MetaNetX MNXR95494

3. Phosphoribosylaminoimidazolecarboxamide Formyltransferase, EC 2.1.2.3
   10-Formyltetrahydrofolate + 5-Amino-1-(5-Phospho-D-ribosyl)imidazole-4-carboxamide <-> 5-Formamido-1-(5-phospho-D-ribosyl)imidazole-4-carboxamide + 5,6,7,8-Tetrahydrofolate  (cytosol)
   Genes: 574093.3.102_12.peg
   Rhea 22195; KEGG R04560; MetaNetX MNXR95639

4. IMP Cyclohydrolase, EC 2.1.2.3, 3.5.4.10
   H2O + IMP <-> 5-Formamido-1-(5-phospho-D-ribosyl)imidazole-4-carboxamide  (cytosol)
   Genes: 574093.3.102_12.peg
   Rhea 18448; KEGG R01127; MetaNetX MNXR100783

5. Glutamine Phosphoribosyldiphosphate Amidotransferase, EC 2.4.2.14
   L-glutamine + H2O + 5-Phospho-alpha-D-ribose 1-diphosphate -> L-glutamate + Diphosphate + 5-Phospho-beta-D-ribosylamine  (cytosol)
   Genes: 574093.3.98.peg
   Rhea 14908; KEGG R01072; MetaNetX MNXR100287

6. phosphoribosylglycinamide synthetase, EC 6.3.4.13
   ATP + Glycine + 5-Phospho-beta-D-ribosylamine -> ADP + N1-(5-Phospho-D-ribosyl)glycinamide + H+ + phosphate  (cytosol)
   Genes: 574093.3.103.peg
   MetaNetX MNXR69784

7. phosphoribosylglycinamide formyltransferase, irreversible, EC 2.1.2.2
   10-Formyltetrahydrofolate + N1-(5-Phospho-D-ribosyl)glycinamide -> N2-Formyl-N1-(5-phospho-D-ribosyl)glycinamide + H+ + 5,6,7,8-Tetrahydrofolate  (cytosol)
   Genes: 574093.3.100_3.peg
   MetaNetX MNXR2551

8. Phosphoribosylformylglycinamidine Synthase, EC 6.3.5.3
   ATP + N2-Formyl-N1-(5-phospho-D-ribosyl)glycinamide + L-glutamine + H2O -> ADP + 2-(Formamido)-N1-(5-phospho-D-ribosyl)acetamidine + L-glutamate + H+ + phosphate  (cytosol)
   Genes: 574093.3.97_5_6.peg or 574093.3.97_5_6.peg
   MetaNetX MNXR103165

9. phosphoribosylaminoimidazole synthase, EC 6.3.3.1
   ATP + 2-(Formamido)-N1-(5-phospho-D-ribosyl)acetamidine -> ADP + 5-amino-1-(5-phospho-D-ribosyl)imidazole + 2 H+ + phosphate  (cytosol)
   Genes: 574093.3.99_8.peg
   MetaNetX MNXR103157

10. Phosphoribosylaminoimidazole carboxylase, EC 4.1.1.21
   5-amino-1-(5-phospho-D-ribosyl)imidazole + ATP + Bicarbonate -> 5-amino-1-(5-phospho-D-ribosyl)imidazole-4-carboxylate + ADP + H+ + phosphate  (cytosol)
   Genes: 574093.3.106_9.peg
   MetaNetX MNXR79878

11. phosphoribosylaminoimidazolesuccinocarboxamide synthase, EC 6.3.2.6
   5-amino-1-(5-phospho-D-ribosyl)imidazole-4-carboxylate + L-aspartate + ATP -> (S)-2-[5-Amino-1-(5-phospho-D-ribosyl)imidazole-4-carboxamido]succinate + ADP + H+ + phosphate  (cytosol)
   Genes: 574093.3.96_10.peg
   MetaNetX MNXR103158